One subsystem of AGORA2 Enterococcus faecalis TX0312, a genome-scale metabolic model of Enterococcus faecalis TX0312, version 2.01: 4 reactions and 5 genes.

- Dimethylallyl diphosphate + Isopentenyl diphosphate => Geranyl diphosphate + Diphosphate in the cytosol. Dimethylallyltranstransferase (EC 2.5.1.1), encoded by unknown genes and HMPREF9508_RS16010.
- Geranyl diphosphate + Isopentenyl diphosphate => Farnesyl diphosphate + Diphosphate in the cytosol. Geranyltranstransferase (EC 2.5.1.10), encoded by unknown genes and HMPREF9508_RS16010) or HMPREF9508_RS16010.
- Farnesyl diphosphate + Isopentenyl diphosphate => 2-trans,6-trans,10-trans-geranylgeranyl diphosphate(3-) + Diphosphate in the cytosol. Farnesyltranstransferase (EC 2.5.1.29), encoded by (HMPREF9508_RS06645 or HMPREF9508_RS09160) or HMPREF9508_RS09155.
- Farnesyl diphosphate + Isopentenyl diphosphate => Diphosphate + trans,trans,cis-Geranylgeranyl diphosphate in the cytosol. Farnesyltranstransferase (Trans, Trans, Cis-Geranylgeranyl Diphosphate-Generating) (EC 2.5.1.-), encoded by HMPREF9508_RS08125.

Subsystem: Cholesterol metabolism